One subsystem of filtered-Reactions.tbl (DriesClose/Validation-PaRMMoSaHN), a genome-scale metabolic model of an organism or community that the file does not name: 4 reactions and 2 genes.

- 3 H2O + GTP → PPi + 3 H+ + Formate + 2,5-Diamino-6-(5'-phosphoribosylamino)-4-pyrimidineone in the cytosol. GTP 7,8-8,9-dihydrolase (diphosphate-forming) (EC 3.5.4.25), encoded by MAHDIM_06030.
- H2O + H+ + 2,5-Diamino-6-(5'-phosphoribosylamino)-4-pyrimidineone → NH3 + 5-Amino-6--5-phosphoribosylaminouracil in the cytosol. 2,5-Diamino-6-hydroxy-4-(5-phosphoribosylamino)-pyrimidine 2-aminohydrolase (EC 3.5.4.26), encoded by MAHDIM_06020.
- NADP + 5-Amino-6--5-phosphoribitylaminouracil ⇌ H+ + NADPH + 5-Amino-6--5-phosphoribosylaminouracil in the cytosol. 5-amino-6-(5-phosphoribitylamino)uracil:NADP+ 1'-oxidoreductase (EC 1.1.1.193), encoded by MAHDIM_06020.
- H2O + H+ + 2,5-diamino-6-ribitylamino-4(3H)-pyrimidinone 5'-phosphate → NH3 + 5-Amino-6--5-phosphoribitylaminouracil in the cytosol. 2,5-diamino-6-ribitylamino-4(3H)-pyrimidinone 5'-phosphate deaminase (EC 3.5.4.26), encoded by MAHDIM_06020.

Genes: MAHDIM_06030, MAHDIM_06020

Subsystem: toxoflavin biosynthesis